One subsystem of Homo sapiens (cnapy-org/metabolic-pathway-maps), a genome-scale metabolic model of Homo sapiens: 37 reactions and 10 genes.

reaction | equation | compartment | EC | gene rule | PMID
Fatty acid  CoA ligase  tetradecanoate | ATP + CoA + Tetradecanoate (n-C14:0) -> AMP + Diphosphate + Tetradecanoyl-CoA (n-C14:0CoA) | cytosol | - | ACSL3 | -
Fatty-acid--CoA ligase | ATP + CoA + Ptdca c <-> AMP + Diphosphate + Ptdcacoa c | cytosol | - | ACSL3 or ACSL1 or 22305_AT2 or ACSL4 or ACSL3 or 22305_AT1 | -
Fatty acid  CoA ligase  hexadecanoate | ATP + CoA + Hexadecanoate (n-C16:0) -> AMP + Palmitoyl-CoA (n-C16:0CoA) + Diphosphate | cytosol | 6.2.1.3 | ACSL1 or ACSL5 or ACSL3 or 22305_AT2 or 22305_AT1 or ACSL3 | -
Fatty acid  CoA ligase  hexadecenoate | ATP + CoA + Hexadecenoate (n-C16:1) <-> AMP + Hexadecenoyl-CoA (n-C16:1CoA) + Diphosphate | cytosol | - | ACSL1 | -
Fatty-acid--CoA ligase | ATP + CoA + Hpdca c <-> AMP + Hpdcacoa c + Diphosphate | cytosol | - | ACSL3 or ACSL1 or 22305_AT2 or ACSL4 or ACSL3 or 22305_AT1 | -
Fatty acid  CoA ligase  octadecanoate | ATP + CoA + Octadecanoate (n-C18:0) -> AMP + Diphosphate + Stearoyl-CoA (n-C18:0CoA) | cytosol | 6.2.1.3 | ACSL1 or ACSL5 or 22305_AT2 or ACSL3 or ACSL3 or 22305_AT1 | -
Fatty-acid--CoA ligase | ATP + CoA + Vacc c <-> AMP + Diphosphate + Vacccoa c | cytosol | - | ACSL1 | -
Fatty-acid--CoA ligase | ATP + CoA + Elaid c <-> AMP + Trans-Octadec-2-enoyl-CoA + Diphosphate | cytosol | - | ACSL1 | -
Fatty acid  CoA ligase  octadecenoate | ATP + CoA + Octadecenoate (n-C18:1) -> AMP + Octadecenoyl-CoA (n-C18:1CoA) + Diphosphate | cytosol | - | ACSL3 or ACSL1 or ACSL3 | -
Linoleic acid:CoA ligase (AMP-forming) | ATP + CoA + Lnlc c <-> AMP + Lnlccoa c + Diphosphate | cytosol | 6.2.1.3 | ACSL1 | -
Fatty-acid--CoA ligase | ATP + CoA + Lneldc c <-> AMP + Lneldccoa c + Diphosphate | cytosol | - | ACSL1 | -
Gamma-Linolenic acid:CoA ligase (AMP-forming) | ATP + CoA + Lnlncg c <-> AMP + Lnlncgcoa c + Diphosphate | cytosol | - | ACSL1 | -
Alpha-Linolenic acid:CoA ligase (AMP-forming) | ATP + CoA + Lnlnca c <-> AMP + Lnlncacoa c + Diphosphate | cytosol | 6.2.1.3 | ACSL1 | -
Fatty-acid--CoA ligase | ATP + CoA + Strdnc c <-> AMP + Diphosphate + Strdnccoa c | cytosol | - | ACSL1 | -
Fatty-acid--CoA ligase | ATP + CoA + Prist c -> AMP + Diphosphate + Pristcoa c | cytosol | - | SLC27A2 | -
Fatty-acid--CoA ligase | Arachidic acid + ATP + CoA <-> AMP + Arachidyl coenzyme A + Diphosphate | cytosol | - | ACSL1 | -
Fatty-acid--CoA ligase | ATP + CoA + Dlnlcg c <-> AMP + Dlnlcgcoa c + Diphosphate | cytosol | - | ACSL1 | -
Fatty-acid--CoA ligase | Arachd c + ATP + CoA <-> AMP + Arachdcoa c + Diphosphate | cytosol | 6.2.1.15 | ACSL1 | -
Fatty-acid--CoA ligase | ATP + CoA + Eicostet c <-> AMP + Eicostetcoa c + Diphosphate | cytosol | - | ACSL1 | -
Fatty-acid--CoA ligase | Arachd c + ATP + CoA -> AMP + Arachdcoa c + Diphosphate | cytosol | 6.2.1.15 | 22305_AT1 or ACSL3 or ACSL3 or ACSL1 or 22305_AT2 or ACSL4 or ACSL4 | -
Fatty-acid--CoA ligase | ATP + CoA + Tmndnc c <-> AMP + Diphosphate + Tmndnccoa c | cytosol | - | ACSL1 | -
Fatty-acid--CoA ligase | ATP + CoA + Phyt c <-> AMP + Phytcoa c + Diphosphate | cytosol | 6.2.1.24 | SLC27A2 | -
Fatty-acid--CoA ligase | Adrn c + ATP + CoA <-> Adrncoa c + AMP + Diphosphate | cytosol | - | ACSL1 | -
Fatty-acid--CoA ligase | ATP + CoA + Dcsptn1 c <-> AMP + Dcsptn1coa c + Diphosphate | cytosol | - | ACSL1 | -
Fatty-acid--CoA ligase | ATP + Clpnd c + CoA <-> AMP + Clpndcoa c + Diphosphate | cytosol | - | ACSL1 | -
Fatty-acid--CoA ligase | ATP + CoA + Crvnc c <-> AMP + C226coa c + Diphosphate | cytosol | - | ACSL1 | -
Fatty-acid--CoA ligase | ATP + CoA + Crvnc c -> AMP + C226coa c + Diphosphate | cytosol | - | - | -
Fatty-acid--CoA ligase | ATP + CoA + Lgnc c <-> AMP + Lgnccoa c + Diphosphate | cytosol | - | ACSL1 | -
Fatty-acid--CoA ligase | ATP + CoA + Nrvnc c <-> AMP + Nrvnccoa c + Diphosphate | cytosol | - | ACSL1 | -
FACOAL244 1 | ATP + CoA + Tettet6 c <-> AMP + Diphosphate + Tettet6coa c | cytosol | - | ACSL1 | -
FACOAL245 1 | ATP + CoA + Tetpent6 c <-> AMP + Diphosphate + Tetpent6coa c | cytosol | - | ACSL1 | -
FACOAL245 2 | ATP + CoA + Tetpent3 c <-> AMP + Diphosphate + Tetpent3coa c | cytosol | - | ACSL1 | -
FACOAL246 1 | ATP + CoA + Tethex3 c <-> AMP + Diphosphate + Tethex3coa c | cytosol | - | ACSL1 | -
Fatty-acid--CoA ligase (n-C26:0) | ATP + CoA + Hexacosanoate n C260 <-> AMP + Hexacosanoyl CoA n C260CoA + Diphosphate | cytosol | - | ACSL1 | -
Fatty-acid--CoA ligase (butanoate), mitochondrial | ATP + Butyrate (n-C4:0) + CoA -> AMP + Butanoyl-CoA + Diphosphate | mitochondria | 6.2.1.2 | ACSM1 | -
Fatty-acid--CoA ligase (octanoate) | ATP + CoA + Octanoate (n-C8:0) -> AMP + Octanoyl-CoA (n-C8:0CoA) + Diphosphate | cytosol | 6.2.1.3 | ACSL3 or ACSL3 | -
Beta oxidation  fatty acid | 4 CoA + 3 FAD + 4 H2O + Trans-Hexadec-2-enoyl-CoA + 4 NAD+ -> 4 Acetyl-CoA + 3 FADH2 + 4 H+ + 4 NADH + Octanoyl-CoA (n-C8:0CoA) | mitochondria | - | ACADM or ACADS | -

Genes: ACSL3, ACSL1, 22305_AT2, ACSL4, 22305_AT1, ACSL5, SLC27A2, ACSM1, ACADM, ACADS

Subsystem: Fatty acid activation